Biosynthesis of amino acids - Stygiolobus caldivivus
KEGG pathway csty01230
Organism: Stygiolobus caldivivus (Prokaryotes > Archaea > Thermoproteota > Stygiolobus)
Genes are placed on KEGG's reference pathway by orthology. The organism may not use every step.
Class: Pathway map

This map presents a modular architecture of the biosynthesis pathways of twenty amino acids, which may be viewed as consisting of the core part and its extensions. The core part is the KEGG module for conversion of three-carbon compounds from glyceraldehyde-3P to pyruvate, together with the pathways around serine and glycine. This KEGG module is the most conserved one in the KEGG MODULE database and is found in almost all the completely sequenced genomes. The extensions are the pathways containing the reaction modules RM001, RM033, RM032, and RM002 for biosynthesis of branched-chain amino acids (left) and basic amino acids (bottom), and the pathways for biosynthesis of histidine and aromatic amino acids (top right). It is interesting to note that the so-called essential amino acids that cannot be synthesized in human and other organisms generally appear in these extensions. Furthermore, the bottom extension of basic amino acids appears to be most divergent containing multiple pathways for lysine biosynthesis and multiple gene sets for arginine biosynthesis.

## Glycolysis, core module involving three-carbon compounds (module M00002, complete in this genome)
1. Glycerone phosphate <=> D-Glyceraldehyde 3-phosphate. D-Glyceraldehyde 3-phosphate <=> Glycerone phosphate (R01015, EC 5.3.1.1). Catalysed by triosephosphate isomerase (TIM): KN1_04560.
2. D-Glyceraldehyde 3-phosphate <=> 3-Phospho-D-glyceroyl phosphate. D-Glyceraldehyde 3-phosphate + Orthophosphate + NAD+ <=> 3-Phospho-D-glyceroyl phosphate + NADH + H+ (R01061, EC 1.2.1.59). Catalysed by glyceraldehyde-3-phosphate dehydrogenase (NAD(P)+) (phosphorylating): KN1_25840. Alternatively: D-Glyceraldehyde 3-phosphate + Orthophosphate + NADP+ <=> 3-Phospho-D-glyceroyl phosphate + NADPH + H+ (R01063, EC 1.2.1.59). Catalysed by glyceraldehyde-3-phosphate dehydrogenase (NAD(P)+) (phosphorylating): KN1_25840.
3. 3-Phospho-D-glyceroyl phosphate <=> 3-Phospho-D-glycerate. ATP + 3-Phospho-D-glycerate <=> ADP + 3-Phospho-D-glyceroyl phosphate (R01512, EC 2.7.2.3). Catalysed by phosphoglycerate kinase: KN1_25850.
4. 3-Phospho-D-glycerate <=> 2-Phospho-D-glycerate. 2-Phospho-D-glycerate <=> 3-Phospho-D-glycerate (R01518, EC 5.4.2.11, 5.4.2.12). Catalysed by 2,3-bisphosphoglycerate-dependent phosphoglycerate mutase: KN1_05370; 2,3-bisphosphoglycerate-independent phosphoglycerate mutase: KN1_19960.
5. 2-Phospho-D-glycerate <=> Phosphoenolpyruvate. 2-Phospho-D-glycerate <=> Phosphoenolpyruvate + H2O (R00658, EC 4.2.1.11). Catalysed by enolase 1/2/3: KN1_25340.
6. Phosphoenolpyruvate => Pyruvate. ATP + Pyruvate <=> ADP + Phosphoenolpyruvate (R00200, EC 2.7.1.40). Catalysed by pyruvate kinase: KN1_27310.

## Tryptophan biosynthesis, chorismate => tryptophan (module M00023, complete in this genome)
1. Chorismate => Anthranilate. Chorismate + Ammonia <=> Anthranilate + Pyruvate + H2O (R00985, EC 4.1.3.27). Catalysed by anthranilate synthase component I: KN1_25030; anthranilate synthase component II: KN1_25040. Alternatively: Chorismate + L-Glutamine <=> Anthranilate + Pyruvate + L-Glutamate (R00986, EC 4.1.3.27). Catalysed by anthranilate synthase component I: KN1_25030; anthranilate synthase component II: KN1_25040.
2. Anthranilate => N-(5-Phospho-D-ribosyl)anthranilate. N-(5-Phospho-D-ribosyl)anthranilate + Diphosphate <=> Anthranilate + 5-Phospho-alpha-D-ribose 1-diphosphate (R01073, EC 2.4.2.18). Catalysed by anthranilate phosphoribosyltransferase: KN1_25010.
3. N-(5-Phospho-D-ribosyl)anthranilate <=> 1-(2-Carboxyphenylamino)-1-deoxy-D-ribulose 5-phosphate (R03509, EC 5.3.1.24). Catalysed by phosphoribosylanthranilate isomerase: KN1_25020.
4. 1-(2-Carboxyphenylamino)-1-deoxy-D-ribulose 5-phosphate => Indoleglycerol phosphate. 1-(2-Carboxyphenylamino)-1-deoxy-D-ribulose 5-phosphate <=> Indoleglycerol phosphate + CO2 + H2O (R03508, EC 4.1.1.48). Catalysed by indole-3-glycerol phosphate synthase: KN1_25050.
5. Indoleglycerol phosphate => L-Tryptophan. L-Serine + Indoleglycerol phosphate <=> L-Tryptophan + D-Glyceraldehyde 3-phosphate + H2O (R02722, EC 4.2.1.20). Catalysed by tryptophan synthase alpha chain: KN1_25000; tryptophan synthase beta chain: KN1_24990.

## Threonine biosynthesis, aspartate => homoserine => threonine (module M00018, complete in this genome)
1. L-Aspartate => 4-Phospho-L-aspartate. ATP + L-Aspartate <=> ADP + 4-Phospho-L-aspartate (R00480, EC 2.7.2.4). Catalysed by aspartate kinase: KN1_24910.
2. 4-Phospho-L-aspartate => L-Aspartate 4-semialdehyde. L-Aspartate 4-semialdehyde + Orthophosphate + NADP+ <=> 4-Phospho-L-aspartate + NADPH + H+ (R02291, EC 1.2.1.11). Catalysed by aspartate-semialdehyde dehydrogenase: KN1_24900.
3. L-Aspartate 4-semialdehyde => L-Homoserine. L-Homoserine + NAD+ <=> L-Aspartate 4-semialdehyde + NADH + H+ (R01773, EC 1.1.1.3). Catalysed by homoserine dehydrogenase: KN1_27180. Alternatively: L-Homoserine + NADP+ <=> L-Aspartate 4-semialdehyde + NADPH + H+ (R01775, EC 1.1.1.3). Catalysed by homoserine dehydrogenase: KN1_27180.
4. L-Homoserine => O-Phospho-L-homoserine. ATP + L-Homoserine <=> ADP + O-Phospho-L-homoserine (R01771, EC 2.7.1.39). Catalysed by homoserine kinase: KN1_03010.
5. O-Phospho-L-homoserine => L-Threonine. O-Phospho-L-homoserine + H2O <=> L-Threonine + Orthophosphate (R01466, EC 4.2.3.1). Catalysed by threonine synthase: KN1_02310, KN1_24920.

## Lysine biosynthesis, mediated by LysW, 2-aminoadipate => lysine (module M00031, complete in this genome)
1. L-2-Aminoadipate => LysW-gamma-L-alpha-aminoadipate. L-2-Aminoadipate + alpha-Aminoadipate carrier protein LysW + ATP <=> LysW-gamma-L-alpha-aminoadipate + ADP + Orthophosphate (R09775, EC 6.3.2.43). Catalysed by [lysine-biosynthesis-protein LysW]---L-2-aminoadipate ligase: KN1_18130.
2. LysW-gamma-L-alpha-aminoadipate => LysW-gamma-L-alpha-aminoadipyl 6-phosphate. LysW-gamma-L-alpha-aminoadipate + ATP <=> LysW-gamma-L-alpha-aminoadipyl 6-phosphate + ADP (R09776, EC 2.7.2.17). Catalysed by [amino group carrier protein]-L-2-aminoadipate/L-glutamate 6-kinase: KN1_18160.
3. LysW-gamma-L-alpha-aminoadipyl 6-phosphate => LysW-gamma-L-alpha-aminoadipate 6-semialdehyde. LysW-gamma-L-alpha-aminoadipyl 6-phosphate + NADPH + H+ <=> LysW-gamma-L-alpha-aminoadipate 6-semialdehyde + NADP+ + Orthophosphate (R09777, EC 1.2.1.103). Catalysed by [amino group carrier protein]-6-phospho-L-2-aminoadipate/5-phospho-L-glutamate reductase: KN1_18170.
4. LysW-gamma-L-alpha-aminoadipate 6-semialdehyde => LysW-gamma-L-lysine. LysW-gamma-L-alpha-aminoadipate 6-semialdehyde + L-Glutamate <=> LysW-gamma-L-lysine + 2-Oxoglutarate (R09778, EC 2.6.1.118). Catalysed by [amino-group carrier protein]-gamma-(L-lysyl/L-ornithyl)-L-glutamate aminotransferase: KN1_18120.
5. LysW-gamma-L-lysine => L-Lysine. LysW-gamma-L-lysine + H2O <=> L-Lysine + alpha-Aminoadipate carrier protein LysW (R09779, EC 3.5.1.130). Catalysed by [amino group carrier protein]-lysine/ornithine hydrolase: KN1_18110.

## Ornithine biosynthesis, mediated by LysW, glutamate => ornithine (module M00763, complete in this genome)
1. L-Glutamate => LysW-L-glutamate. L-Glutamate + alpha-Aminoadipate carrier protein LysW + ATP <=> LysW-L-glutamate + ADP + Orthophosphate (R10929, EC 6.3.2.60). Catalysed by glutamate---[amino group carrier protein] ligase: KN1_27050.
2. LysW-L-glutamate => LysW-L-glutamyl 5-phosphate. LysW-L-glutamate + ATP <=> LysW-L-glutamyl 5-phosphate + ADP (R10930, EC 2.7.2.19). Catalysed by [amino group carrier protein]-L-2-aminoadipate/L-glutamate 6-kinase: KN1_18160.
3. LysW-L-glutamyl 5-phosphate => LysW-L-glutamate 5-semialdehyde. LysW-L-glutamyl 5-phosphate + NADPH + H+ <=> LysW-L-glutamate 5-semialdehyde + NADP+ + Orthophosphate (R10931, EC 1.2.1.106). Catalysed by [amino group carrier protein]-6-phospho-L-2-aminoadipate/5-phospho-L-glutamate reductase: KN1_18170.
4. LysW-L-glutamate 5-semialdehyde => LysW-L-ornithine. LysW-L-glutamate 5-semialdehyde + L-Glutamate <=> LysW-L-ornithine + 2-Oxoglutarate (R10932, EC 2.6.1.-). Catalysed by [amino-group carrier protein]-gamma-(L-lysyl/L-ornithyl)-L-glutamate aminotransferase: KN1_18120.
5. LysW-L-ornithine => L-Ornithine. LysW-L-ornithine + H2O <=> L-Ornithine + alpha-Aminoadipate carrier protein LysW (R10933, EC 3.5.1.132). Catalysed by [amino group carrier protein]-lysine/ornithine hydrolase: KN1_18110.

## Citrate cycle, first carbon oxidation, oxaloacetate => 2-oxoglutarate (module M00010, complete in this genome)
1. Oxaloacetate + Acetyl-CoA => Citrate. Citrate + CoA <=> Acetyl-CoA + H2O + Oxaloacetate (R00351, EC 2.3.3.1, 2.3.3.5). Catalysed by citrate synthase: KN1_17470, KN1_22340.
2. Citrate => Isocitrate. Citrate <=> cis-Aconitate + H2O (R01325, EC 4.2.1.3). Catalysed by aconitate hydratase: KN1_21830. Then: Isocitrate <=> cis-Aconitate + H2O (R01900, EC 4.2.1.3). Catalysed by aconitate hydratase: KN1_21830. Alternatively: Citrate <=> Isocitrate (R01324, EC 4.2.1.3). Catalysed by aconitate hydratase: KN1_21830.
3. Isocitrate => 2-Oxoglutarate. Isocitrate + NADP+ <=> Oxalosuccinate + NADPH + H+ (R01899, EC 1.1.1.42). Catalysed by isocitrate dehydrogenase: KN1_05850. Then: Oxalosuccinate <=> 2-Oxoglutarate + CO2 (R00268, EC 1.1.1.42). Catalysed by isocitrate dehydrogenase: KN1_05850. Alternatively: Isocitrate + NADP+ <=> 2-Oxoglutarate + CO2 + NADPH + H+ (R00267, EC 1.1.1.42). Catalysed by isocitrate dehydrogenase: KN1_05850.

## Pentose phosphate pathway, archaea, fructose-6P => ribose-5P (module M00580, complete in this genome)
1. D-Fructose 6-phosphate <=> D-arabino-Hex-3-ulose 6-phosphate. D-arabino-Hex-3-ulose 6-phosphate <=> D-Fructose 6-phosphate (R05339, EC 5.3.1.27). Catalysed by 6-phospho-3-hexuloisomerase: KN1_18200.
2. D-arabino-Hex-3-ulose 6-phosphate <=> D-Ribulose 5-phosphate. D-Ribulose 5-phosphate + Formaldehyde <=> D-arabino-Hex-3-ulose 6-phosphate (R05338, EC 4.1.2.43). Catalysed by 3-hexulose-6-phosphate synthase: KN1_17010.
3. D-Ribulose 5-phosphate <=> D-Ribose 5-phosphate. D-Ribose 5-phosphate <=> D-Ribulose 5-phosphate (R01056, EC 5.3.1.6). Catalysed by ribose 5-phosphate isomerase A: KN1_25290.

## Arginine biosynthesis, ornithine => arginine (module M00844, complete in this genome)
1. Carbamoyl phosphate + L-Ornithine => L-Citrulline. Carbamoyl phosphate + L-Ornithine <=> Orthophosphate + L-Citrulline (R01398, EC 2.1.3.3). Catalysed by ornithine carbamoyltransferase: KN1_24870.
2. L-Citrulline + L-Aspartate => N-(L-Arginino)succinate. ATP + L-Citrulline + L-Aspartate <=> AMP + Diphosphate + N-(L-Arginino)succinate (R01954, EC 6.3.4.5). Catalysed by argininosuccinate synthase: KN1_27010.
3. N-(L-Arginino)succinate => L-Arginine + Fumarate. N-(L-Arginino)succinate <=> Fumarate + L-Arginine (R01086, EC 4.3.2.1). Catalysed by argininosuccinate lyase: KN1_27020.

## Valine/isoleucine biosynthesis, pyruvate => valine / 2-oxobutanoate => isoleucine (module M00019, partly present)
1. Pyruvate => (S)-2-Acetolactate. (S)-2-Acetolactate + CO2 <=> 2 Pyruvate (R00226, EC 2.2.1.6). Catalysed by acetolactate synthase I/II/III large subunit: KN1_09070, KN1_26420.
2. (S)-2-Acetolactate <=> 3-Hydroxy-3-methyl-2-oxobutanoic acid (R05071, EC 1.1.1.86). Catalysed by ketol-acid reductoisomerase: KN1_26400, ilvC (KN1_28450).
3. 3-Hydroxy-3-methyl-2-oxobutanoic acid => (R)-2,3-Dihydroxy-3-methylbutanoate. (R)-2,3-Dihydroxy-3-methylbutanoate + NADP+ <=> 3-Hydroxy-3-methyl-2-oxobutanoic acid + NADPH + H+ (R04440, EC 1.1.1.86). Catalysed by ketol-acid reductoisomerase: KN1_26400, ilvC.
- Alternative to steps 2-3: (S)-2-Acetolactate => (R)-2,3-Dihydroxy-3-methylbutanoate. (R)-2,3-Dihydroxy-3-methylbutanoate + NADP+ <=> (S)-2-Acetolactate + NADPH + H+ (R04439, EC 1.1.1.86). Catalysed by ketol-acid reductoisomerase: KN1_26400, ilvC.
4. (R)-2,3-Dihydroxy-3-methylbutanoate => 3-Methyl-2-oxobutanoic acid. (R)-2,3-Dihydroxy-3-methylbutanoate <=> 3-Methyl-2-oxobutanoic acid + H2O (R04441, EC 4.2.1.9). Catalysed by dihydroxy-acid dehydratase: KN1_05920.
5. 3-Methyl-2-oxobutanoic acid <=> L-Valine. Reaction R01214. No gene is listed for this step.
6. New starting compound: 2-Oxobutanoate => (S)-2-Aceto-2-hydroxybutanoate. Pyruvate + 2-Oxobutanoate <=> (S)-2-Aceto-2-hydroxybutanoate + CO2 (R08648, EC 2.2.1.6). Catalysed by acetolactate synthase I/II/III large subunit: KN1_09070, KN1_26420.
7. (S)-2-Aceto-2-hydroxybutanoate <=> (R)-3-Hydroxy-3-methyl-2-oxopentanoate (R05069, EC 1.1.1.86). Catalysed by ketol-acid reductoisomerase: KN1_26400, ilvC.
8. (R)-3-Hydroxy-3-methyl-2-oxopentanoate => (R)-2,3-Dihydroxy-3-methylpentanoate. (R)-2,3-Dihydroxy-3-methylpentanoate + NADP+ <=> (R)-3-Hydroxy-3-methyl-2-oxopentanoate + NADPH + H+ (R05068, EC 1.1.1.86). Catalysed by ketol-acid reductoisomerase: KN1_26400, ilvC.
9. (R)-2,3-Dihydroxy-3-methylpentanoate => (S)-3-Methyl-2-oxopentanoic acid. (R)-2,3-Dihydroxy-3-methylpentanoate <=> (S)-3-Methyl-2-oxopentanoic acid + H2O (R05070, EC 4.2.1.9). Catalysed by dihydroxy-acid dehydratase: KN1_05920.
10. (S)-3-Methyl-2-oxopentanoic acid <=> L-Isoleucine. Reaction R02199. No gene is listed for this step.

## Histidine biosynthesis, PRPP => histidine (module M00026, partly present)
1. 5-Phospho-alpha-D-ribose 1-diphosphate => 1-(5-Phospho-D-ribosyl)-ATP. 1-(5-Phospho-D-ribosyl)-ATP + Diphosphate <=> ATP + 5-Phospho-alpha-D-ribose 1-diphosphate (R01071, EC 2.4.2.17). Catalysed by ATP phosphoribosyltransferase: KN1_26560.
2. 1-(5-Phospho-D-ribosyl)-ATP => Phosphoribosyl-AMP. 1-(5-Phospho-D-ribosyl)-ATP + H2O <=> Phosphoribosyl-AMP + Diphosphate (R04035, EC 3.6.1.31). Catalysed by phosphoribosyl-ATP pyrophosphohydrolase: KN1_26610.
3. Phosphoribosyl-AMP => 5-(5-Phospho-D-ribosylaminoformimino)-1-(5-phosphoribosyl)-imidazole-4-carboxamide. Phosphoribosyl-AMP + H2O <=> 5-(5-Phospho-D-ribosylaminoformimino)-1-(5-phosphoribosyl)-imidazole-4-carboxamide (R04037, EC 3.5.4.19). Catalysed by phosphoribosyl-AMP cyclohydrolase: KN1_26630.
4. 5-(5-Phospho-D-ribosylaminoformimino)-1-(5-phosphoribosyl)-imidazole-4-carboxamide <=> N-(5'-Phospho-D-1'-ribulosylformimino)-5-amino-1-(5''-phospho-D-ribosyl)-4-imidazolecarboxamide (R04640, EC 5.3.1.16). Catalysed by phosphoribosylformimino-5-aminoimidazole carboxamide ribotide isomerase: KN1_26570.
5. N-(5'-Phospho-D-1'-ribulosylformimino)-5-amino-1-(5''-phospho-D-ribosyl)-4-imidazolecarboxamide => D-erythro-1-(Imidazol-4-yl)glycerol 3-phosphate. N-(5'-Phospho-D-1'-ribulosylformimino)-5-amino-1-(5''-phospho-D-ribosyl)-4-imidazolecarboxamide + L-Glutamine <=> D-erythro-1-(Imidazol-4-yl)glycerol 3-phosphate + 1-(5'-Phosphoribosyl)-5-amino-4-imidazolecarboxamide + L-Glutamate (R04558, EC 4.3.2.10). Catalysed by imidazole glycerol-phosphate synthase subunit HisF: KN1_26590; imidazole glycerol-phosphate synthase subunit HisH: KN1_26620.
6. D-erythro-1-(Imidazol-4-yl)glycerol 3-phosphate => 3-(Imidazol-4-yl)-2-oxopropyl phosphate. D-erythro-1-(Imidazol-4-yl)glycerol 3-phosphate <=> 3-(Imidazol-4-yl)-2-oxopropyl phosphate + H2O (R03457, EC 4.2.1.19). Catalysed by imidazoleglycerol-phosphate dehydratase: hisB (KN1_26580).
7. 3-(Imidazol-4-yl)-2-oxopropyl phosphate => L-Histidinol phosphate. L-Histidinol phosphate + 2-Oxoglutarate <=> 3-(Imidazol-4-yl)-2-oxopropyl phosphate + L-Glutamate (R03243, EC 2.6.1.9). Catalysed by histidinol-phosphate aminotransferase: KN1_20490, KN1_26550.
8. L-Histidinol phosphate => L-Histidinol. Reaction R03013. No gene is listed for this step.
9. L-Histidinol => L-Histidinal. L-Histidinol + NAD+ <=> L-Histidinal + NADH + H+ (R03012, EC 1.1.1.23). Catalysed by histidinol dehydrogenase: KN1_26600.
10. L-Histidinal => L-Histidine. L-Histidinal + H2O + NAD+ <=> L-Histidine + NADH + H+ (R01163, EC 1.1.1.23). Catalysed by histidinol dehydrogenase: KN1_26600.

## Methionine biosynthesis, aspartate => homoserine => methionine (module M00017, partly present)
1. L-Aspartate => 4-Phospho-L-aspartate. Reaction R00480 (KN1_24910), as in step 1 of module M00018.
2. 4-Phospho-L-aspartate => L-Aspartate 4-semialdehyde. Reaction R02291 (KN1_24900), as in step 2 of module M00018.
3. L-Aspartate 4-semialdehyde => L-Homoserine. Reaction R01773 (KN1_27180), as in step 3 of module M00018. Alternatively: Reaction R01775 (KN1_27180), as in step 3 of module M00018.
4. L-Homoserine => O-Succinyl-L-homoserine. Reaction R01777. No gene is listed for this step.
5. O-Succinyl-L-homoserine => L-Cystathionine. O-Succinyl-L-homoserine + L-Cysteine <=> L-Cystathionine + Succinate (R03260, EC 2.5.1.48). Catalysed by cystathionine gamma-synthase: KN1_03020.
6. From the product of step 3: L-Homoserine => O-Phospho-L-homoserine. Reaction R01771 (KN1_03010), as in step 4 of module M00018.
7. O-Phospho-L-homoserine => L-Cystathionine. Reaction R13363. No gene is listed for this step.
8. L-Cystathionine => L-Homocysteine. Reaction R01286. No gene is listed for this step.
9. L-Homocysteine => L-Methionine. 5-Methyltetrahydropteroyltri-L-glutamate + L-Homocysteine <=> Tetrahydropteroyltri-L-glutamate + L-Methionine (R04405, EC 2.1.1.14). Catalysed by 5-methyltetrahydropteroyltriglutamate--homocysteine methyltransferase: KN1_19860, KN1_19870.

## Shikimate pathway, phosphoenolpyruvate + erythrose-4P => chorismate (module M00022, partly present)
1. Phosphoenolpyruvate + D-Erythrose 4-phosphate => 2-Dehydro-3-deoxy-D-arabino-heptonate 7-phosphate. Phosphoenolpyruvate + D-Erythrose 4-phosphate + H2O <=> 2-Dehydro-3-deoxy-D-arabino-heptonate 7-phosphate + Orthophosphate (R01826, EC 2.5.1.54). Catalysed by 3-deoxy-7-phosphoheptulonate synthase: KN1_07630.
2. 2-Dehydro-3-deoxy-D-arabino-heptonate 7-phosphate => 3-Dehydroquinate. 2-Dehydro-3-deoxy-D-arabino-heptonate 7-phosphate <=> 3-Dehydroquinate + Orthophosphate (R03083, EC 4.2.3.4). Catalysed by 3-dehydroquinate synthase: KN1_07620.
3. 3-Dehydroquinate => 3-Dehydroshikimate. 3-Dehydroquinate <=> 3-Dehydroshikimate + H2O (R03084, EC 4.2.1.10). Catalysed by 3-dehydroquinate dehydratase I: KN1_07570.
4. 3-Dehydroshikimate => Shikimate. Reaction R02413. No gene is listed for this step.
5. Shikimate => Shikimate 3-phosphate. ATP + Shikimate <=> ADP + Shikimate 3-phosphate (R02412, EC 2.7.1.71). Catalysed by shikimate kinase: KN1_07590.
6. Shikimate 3-phosphate => 5-O-(1-Carboxyvinyl)-3-phosphoshikimate. Phosphoenolpyruvate + Shikimate 3-phosphate <=> Orthophosphate + 5-O-(1-Carboxyvinyl)-3-phosphoshikimate (R03460, EC 2.5.1.19). Catalysed by 3-phosphoshikimate 1-carboxyvinyltransferase: KN1_07580.
7. 5-O-(1-Carboxyvinyl)-3-phosphoshikimate => Chorismate. 5-O-(1-Carboxyvinyl)-3-phosphoshikimate <=> Chorismate + Orthophosphate (R01714, EC 4.2.3.5). Catalysed by chorismate synthase: KN1_07600.

## Phenylalanine biosynthesis, chorismate => phenylpyruvate => phenylalanine (module M00024, partly present)
1. Chorismate <=> Prephenate (R01715, EC 5.4.99.5). Catalysed by chorismate mutase / prephenate dehydrogenase: KN1_07640.
2. Prephenate => Phenylpyruvate. Prephenate <=> Phenylpyruvate + H2O + CO2 (R01373, EC 4.2.1.51). Catalysed by prephenate dehydratase: KN1_18560.
3. Phenylpyruvate => L-Phenylalanine. L-Phenylalanine + 2-Oxoglutarate <=> Phenylpyruvate + L-Glutamate (R00694, EC 2.6.1.1, 2.6.1.9). Catalysed by aspartate aminotransferase: KN1_25060; histidinol-phosphate aminotransferase: KN1_20490, KN1_26550.

## Tyrosine biosynthesis, chorismate => HPP => tyrosine (module M00025, partly present)
1. Chorismate => Prephenate. Reaction R01715 (KN1_07640), as in step 1 of module M00024.
2. Prephenate => 3-(4-Hydroxyphenyl)pyruvate. Prephenate + NAD+ <=> 3-(4-Hydroxyphenyl)pyruvate + CO2 + NADH + H+ (R01728, EC 1.3.1.12). Catalysed by chorismate mutase / prephenate dehydrogenase: KN1_07640.
3. 3-(4-Hydroxyphenyl)pyruvate => L-Tyrosine. L-Tyrosine + 2-Oxoglutarate <=> 3-(4-Hydroxyphenyl)pyruvate + L-Glutamate (R00734, EC 2.6.1.1, 2.6.1.9). Catalysed by aspartate aminotransferase: KN1_25060; histidinol-phosphate aminotransferase: KN1_20490, KN1_26550.

## Pentose phosphate pathway, non-oxidative phase, fructose-6P => ribose-5P (module M00007, partly present)
1. D-Fructose 6-phosphate + D-Glyceraldehyde 3-phosphate <=> D-Erythrose 4-phosphate + D-Xylulose 5-phosphate (R01067, EC 2.2.1.1). Catalysed by transketolase: KN1_07650, KN1_07660.
2. D-Erythrose 4-phosphate + D-Fructose 6-phosphate <=> Sedoheptulose 7-phosphate + D-Glyceraldehyde 3-phosphate. Reaction R08575. No gene is listed for this step.
3. Sedoheptulose 7-phosphate + D-Glyceraldehyde 3-phosphate <=> D-Ribose 5-phosphate + D-Xylulose 5-phosphate (R01641, EC 2.2.1.1). Catalysed by transketolase: KN1_07650, KN1_07660.
4. D-Xylulose 5-phosphate <=> D-Ribulose 5-phosphate. Reaction R01529. No gene is listed for this step.
5. D-Ribulose 5-phosphate <=> D-Ribose 5-phosphate. Reaction R01056 (KN1_25290), as in step 3 of module M00580.

## Isoleucine biosynthesis, pyruvate => 2-oxobutanoate (module M00535, partly present)
1. Pyruvate => (R)-2-Methylmalate. Reaction R07399. No gene is listed for this step.
2. (R)-2-Methylmalate => 2-Methylmaleate. (R)-2-Methylmalate <=> 2-Methylmaleate + H2O (R03896, EC 4.2.1.35). Catalysed by 3-isopropylmalate/(R)-2-methylmalate dehydratase large subunit: KN1_17330; 3-isopropylmalate/(R)-2-methylmalate dehydratase small subunit: KN1_17320.
3. 2-Methylmaleate => D-erythro-3-Methylmalate. 2-Methylmaleate + H2O <=> D-erythro-3-Methylmalate (R03898, EC 4.2.1.35). Catalysed by 3-isopropylmalate/(R)-2-methylmalate dehydratase large subunit: KN1_17330; 3-isopropylmalate/(R)-2-methylmalate dehydratase small subunit: KN1_17320.
4. D-erythro-3-Methylmalate => 2-Oxobutanoate. 2-Oxobutanoate + CO2 + NADH + H+ <=> D-erythro-3-Methylmalate + NAD+ (R00994, EC 1.1.1.85). Catalysed by 3-isopropylmalate dehydrogenase: KN1_19310.

## Further reactions
- L-Aspartate 4-semialdehyde => (2S,4S)-4-Hydroxy-2,3,4,5-tetrahydrodipicolinate. L-Aspartate 4-semialdehyde + Pyruvate <=> (2S,4S)-4-Hydroxy-2,3,4,5-tetrahydrodipicolinate + H2O (R10147, EC 4.3.3.7). Catalysed by 4-hydroxy-tetrahydrodipicolinate synthase: KN1_16090.
- N-Succinyl-LL-2,6-diaminoheptanedioate => LL-2,6-Diaminoheptanedioate. N-Succinyl-LL-2,6-diaminoheptanedioate + H2O <=> Succinate + LL-2,6-Diaminoheptanedioate (R02734, EC 3.5.1.18). Catalysed by succinyl-diaminopimelate desuccinylase: KN1_10800.
- L-Threonine => 2-Oxobutanoate. L-Threonine <=> 2-Oxobutanoate + Ammonia (R00996, EC 4.3.1.19). Catalysed by threonine dehydratase: KN1_18570.
- L-Methionine => S-Adenosyl-L-methionine. Orthophosphate + Diphosphate + S-Adenosyl-L-methionine <=> ATP + L-Methionine + H2O (R00177, EC 2.5.1.6). Catalysed by S-adenosylmethionine synthetase: KN1_16970.
- D-Fructose 1,6-bisphosphate <=> D-Glyceraldehyde 3-phosphate. D-Fructose 1,6-bisphosphate <=> Glycerone phosphate + D-Glyceraldehyde 3-phosphate (R01068, EC 4.1.2.13). Catalysed by fructose 1,6-bisphosphate aldolase/phosphatase: KN1_18790; fructose-bisphosphate aldolase, class I: KN1_06780.
- (S)-1-Pyrroline-5-carboxylate => L-Proline. L-Proline + NADP+ <=> (S)-1-Pyrroline-5-carboxylate + NADPH + H+ (R01251, EC 1.5.1.2). Catalysed by pyrroline-5-carboxylate reductase: KN1_17590.
- 3-Phospho-D-glycerate <=> 3-Phosphonooxypyruvate. 3-Phospho-D-glycerate + NAD+ <=> 3-Phosphonooxypyruvate + NADH + H+ (R01513, EC 1.1.1.95). Catalysed by D-3-phosphoglycerate dehydrogenase / 2-oxoglutarate reductase: KN1_25150.
- L-Arogenate => L-Phenylalanine. L-Arogenate <=> L-Phenylalanine + H2O + CO2 (R00691, EC 4.2.1.51). Catalysed by prephenate dehydratase: KN1_18560.
- D-Ribose 5-phosphate => 5-Phospho-alpha-D-ribose 1-diphosphate. ATP + D-Ribose 5-phosphate <=> AMP + 5-Phospho-alpha-D-ribose 1-diphosphate (R01049, EC 2.7.6.1). Catalysed by ribose-phosphate pyrophosphokinase: KN1_15370.
- 3-Methyl-2-oxobutanoic acid => alpha-Isopropylmalate. alpha-Isopropylmalate + CoA <=> Acetyl-CoA + 3-Methyl-2-oxobutanoic acid + H2O (R01213, EC 2.3.3.13). Catalysed by 2-isopropylmalate synthase: KN1_06150, KN1_08370, KN1_24500.
- alpha-Isopropylmalate => (2R,3S)-3-Isopropylmalate. (2R,3S)-3-Isopropylmalate <=> alpha-Isopropylmalate (R10170, EC 4.2.1.33). Catalysed by 3-isopropylmalate/(R)-2-methylmalate dehydratase large subunit: KN1_17330; 3-isopropylmalate/(R)-2-methylmalate dehydratase small subunit: KN1_17320.
- (2R,3S)-3-Isopropylmalate => 4-Methyl-2-oxopentanoate. (2R,3S)-3-Isopropylmalate + NAD+ <=> 4-Methyl-2-oxopentanoate + CO2 + NADH + H+ (R10052, EC 1.1.1.85). Catalysed by 3-isopropylmalate dehydrogenase: KN1_19310.
- L-Aspartate <=> Oxaloacetate. L-Aspartate + 2-Oxoglutarate <=> Oxaloacetate + L-Glutamate (R00355, EC 2.6.1.1). Catalysed by aspartate aminotransferase: KN1_25060.
- L-Glutamate => L-Glutamine. ATP + L-Glutamate + Ammonia <=> ADP + Orthophosphate + L-Glutamine (R00253, EC 6.3.1.2). Catalysed by glutamine synthetase: KN1_08050, KN1_20800, KN1_28150.
- Glycine <=> L-Serine. 5,10-Methylenetetrahydrofolate + Glycine + H2O <=> Tetrahydrofolate + L-Serine (R00945, EC 2.1.2.1). Catalysed by glycine hydroxymethyltransferase: KN1_25820.
- L-Serine => Pyruvate. L-Serine <=> Pyruvate + Ammonia (R00220, EC 4.3.1.19). Catalysed by threonine dehydratase: KN1_18570.
- (S)-1-Pyrroline-5-carboxylate => L-Proline. L-Proline + NAD+ <=> (S)-1-Pyrroline-5-carboxylate + NADH + H+ (R01248, EC 1.5.1.2). Catalysed by pyrroline-5-carboxylate reductase: KN1_17590.
- L-Histidinol => L-Histidine. L-Histidinol + 2 NAD+ + H2O <=> L-Histidine + 2 NADH + 2 H+ (R01158, EC 1.1.1.23). Catalysed by histidinol dehydrogenase: KN1_26600.

## Modules complete in this genome
- Tryptophan biosynthesis, chorismate => tryptophan (M00023)
- Lysine biosynthesis, mediated by LysW, 2-aminoadipate => lysine (M00031)
- Citrate cycle, first carbon oxidation, oxaloacetate => 2-oxoglutarate (M00010)
- Glycolysis, core module involving three-carbon compounds (M00002)
- PRPP biosynthesis, ribose-5P => PRPP (M00005)
- Threonine biosynthesis, aspartate => homoserine => threonine (M00018)
- Ornithine biosynthesis, mediated by LysW, glutamate => ornithine (M00763)
- Pentose phosphate pathway, archaea, fructose-6P => ribose-5P (M00580)
- Leucine biosynthesis, 2-oxoisovalerate => 2-oxoisocaproate (M00432)
- Arginine biosynthesis, ornithine => arginine (M00844)
